Lipopolysaccharide Biosynthesis / Recycling in Escherichia coli (genome 562.61488)
Subsystem of BiGGr 562_61488, a genome-scale metabolic model of Escherichia coli (genome 562.61488). It holds 22 reactions and 23 genes.
The model file names no subsystems; reactions are grouped by the subsystem or pathway that their identifiers have in BiGG, VMH, KEGG or MetaCyc, so a group may be only a fragment of its pathway.

1. Tetraacyldisaccharide 4'kinase, EC 2.7.1.130
   ATP(4-) + 2,3,2',3'-tetrakis(3-hydroxytetradecanoyl)-alpha-D-glucosaminyl-1,6-beta-D-glucosamine 1-phosphate(2-) => ADP(3-) + hydron + lipid IVA(4-)  (cytosol)
   Genes: EEGBOGML_03135
   Rhea 20700

2. D-glycero-D-manno-hepose 1-phosphate adenyltransferase, EC 2.7.7.70
   ATP(4-) + D-glycero-beta-D-manno-heptose 1-phosphate(2-) + hydron => ADP-D-glycero-beta-D-manno-heptose(2-) + diphosphate(3-)  (cytosol)
   Genes: EEGBOGML_04328
   Rhea 27465

3. ADP-D-glycero-D-manno-heptose epimerase, EC 5.1.3.20
   ADP-D-glycero-beta-D-manno-heptose(2-) => ADP-L-glycero-beta-D-manno-heptose(2-)  (cytosol)
   Genes: EEGBOGML_04932
   Rhea 17577

4. heptosyltransferase I (LPS core synthesis), EC 2.4
   ADP-L-glycero-beta-D-manno-heptose(2-) + (Kdo)2-lipid A(6-) (E. coli) => ADP(3-) + hydron + heptosyl-(KDO)2-lipid A(6-)  (cytosol)
   Genes: EEGBOGML_04934
   Rhea 28402

5. 3-deoxy-D-manno-octulosonic acid transferase, EC 2.4.99.12
   CMP-3-deoxy-beta-D-manno-octulosonate(2-) + lipid IVA(4-) => cytidine 5'-monophosphate(2-) + hydron + (KDO)-lipid IVA(5-)  (cytosol)
   Genes: EEGBOGML_04944
   Rhea 28066

6. 3-deoxy-D-manno-octulosonic acid transferase, EC 2.4.99.13
   CMP-3-deoxy-beta-D-manno-octulosonate(2-) + (KDO)-lipid IVA(5-) => cytidine 5'-monophosphate(2-) + hydron + (KDO)2-lipid IVA(6-)  (cytosol)
   Genes: EEGBOGML_04944
   Rhea 28062

7. sedoheptulose 7-phosphate isomerase, EC 5.3.1.28
   sedoheptulose 7-phosphate(2-) => D-glycero-D-manno-heptose 7-phosphate(2-)  (cytosol)
   Genes: EEGBOGML_00986

8. D-glycero-D-manno-heptose 7-phosphate kinase
   ATP(4-) + D-glycero-D-manno-heptose 7-phosphate(2-) => ADP(3-) + D-glycero-beta-D-manno-heptose 1,7-bisphosphate(4-) + hydron  (cytosol)
   Genes: EEGBOGML_04328

9. D-glycero-D-manno-heptose 1,7-bisphosphate phosphatase
   D-glycero-beta-D-manno-heptose 1,7-bisphosphate(4-) + H2O => D-glycero-beta-D-manno-heptose 1-phosphate(2-) + phosphate  (cytosol)
   Genes: EEGBOGML_00963
   Rhea 28518

10. 3-deoxy -D-manno-octulosonic -acid 8-phosphate synthase, EC 2.5.1.55
   aldehydo-D-arabinose 5-phosphate(2-) + H2O + phosphonatoenolpyruvate => 3-deoxy-alpha-D-manno-2-octulosonate-8-phosphate(3-) + phosphate  (cytosol)
   Genes: EEGBOGML_02864
   Rhea 14053

11. 3-deoxy-manno-octulosonate-8-phosphatase, EC 3.1.3.45
   H2O + 3-deoxy-alpha-D-manno-2-octulosonate-8-phosphate(3-) => 3-deoxy-alpha-D-manno-oct-2-ulosonate + phosphate  (cytosol)
   Genes: EEGBOGML_04477
   Rhea 11500

12. 3-deoxy-manno-octulosonate cytidylyltransferase, EC 2.7.7.38
   CTP(4-) + 3-deoxy-alpha-D-manno-oct-2-ulosonate => CMP-3-deoxy-beta-D-manno-octulosonate(2-) + diphosphate(3-)  (cytosol)
   Genes: EEGBOGML_04223
   Rhea 23448

13. UDP-3-O-acetylglucosamine deacetylase, EC 3.5.1.108
   H2O + UDP-3-O-[(3R)-3-hydroxytetradecanoyl]-N-acetylglucosamine(2-) => acetate + UDP-3-O-[(3R)-3-hydroxytetradecanoyl]-alpha-D-glucosamine(1-)  (cytosol)
   Genes: EEGBOGML_00851
   Rhea 25209

14. lipid A transport via ABC system (periplasm)
   ATP(4-) [cytosol] + H2O [cytosol] + (Kdo)2-lipid A(6-) (E. coli) [cytosol] => ADP(3-) [cytosol] + hydron [cytosol] + (Kdo)2-lipid A(6-) (E. coli) [periplasm] + phosphate [cytosol]
   Genes: EEGBOGML_03136

15. lipid A transport via ABC system (periplasm to extracellular)
   ATP(4-) [cytosol] + H2O [cytosol] + (Kdo)2-lipid A(6-) (E. coli) [periplasm] => ADP(3-) [cytosol] + hydron [cytosol] + (Kdo)2-lipid A(6-) (E. coli) [extracellular space] + phosphate [cytosol]
   Genes: EEGBOGML_00583 and EEGBOGML_00582 and EEGBOGML_04478 and EEGBOGML_04480 and EEGBOGML_04479 and EEGBOGML_00812 and EEGBOGML_01427

16. enterobacterial common antigen transferase (flippase, cytoplasm to periplasm)
   alpha-D-FucNAc4-(1->4)-beta-D-ManNAcA-(1->4)-D-GlcNAc-undecaprenyl diphosphate(3-) [cytosol] => alpha-D-FucNAc4-(1->4)-beta-D-ManNAcA-(1->4)-D-GlcNAc-undecaprenyl diphosphate(3-) [periplasm]
   Genes: EEGBOGML_00065

17. UDP-glucuronate C-4'' decarboxylase, EC 1.1.1.305
   NAD(1-) + UDP-alpha-D-glucuronate(3-) => CO2 + NADH(2-) + UDP-beta-L-threo-pentopyranos-4-ulose(2-)  (cytosol)
   Genes: EEGBOGML_03378
   Rhea 24702

18. UDP-4''-ketopentose:UDP-4-amino-4-deoxy-L-arabinose aminotransferase, EC 2.6.1.87
   L-glutamate(1-) + UDP-beta-L-threo-pentopyranos-4-ulose(2-) <=> 2-oxoglutarate(2-) + UDP-4-amino-4-deoxy-beta-L-arabinopyranose(1-)  (cytosol)
   Genes: EEGBOGML_03376
   Rhea 24710

19. UDP-L-Ara4N formyltransferase, EC 2.1.2.13
   (6R)-10-formyltetrahydrofolate(2-) + UDP-4-amino-4-deoxy-beta-L-arabinopyranose(1-) => hydron + (6S)-5,6,7,8-tetrahydrofolate(2-) + UDP-4-deoxy-4-formamido-beta-L-arabinopyranose(2-)  (cytosol)
   Genes: EEGBOGML_03378
   Rhea 24706

20. undecaprenyl phosphate transport (cytoplasm to periplasm)
   ditrans,polycis-undecaprenyl phosphate(2-) [periplasm] => ditrans,polycis-undecaprenyl phosphate(2-) [cytosol]

21. KDO(2)-lipid IV A transport via ABC system (periplasm to extracellular)
   ATP(4-) [cytosol] + H2O [cytosol] + (KDO)2-lipid IVA(6-) [periplasm] => ADP(3-) [cytosol] + hydron [cytosol] + (KDO)2-lipid IVA(6-) [extracellular space] + phosphate [cytosol]
   Genes: EEGBOGML_00583 and EEGBOGML_00582 and EEGBOGML_04478 and EEGBOGML_04480 and EEGBOGML_04479 and EEGBOGML_00812 and EEGBOGML_01427

22. 3-hydroxybenzoyl-CoA thioesterase
   3-hydroxybenzoyl-CoA(4-) + H2O => 3-hydroxybenzoic acid + coenzyme A(4-)  (cytosol)
   Genes: EEGBOGML_01383